One subsystem of iNovo (GLBRC/iNovo), a genome-scale metabolic model of an organism or community that the file does not name: 18 reactions and 20 genes.
The model file names no subsystems; reactions are grouped by the subsystem or pathway that their identifiers have in BiGG, VMH, KEGG or MetaCyc, so a group may be only a fragment of its pathway.

reaction | equation | compartment | EC | gene rule | PMID
ATP:L-aspartate 4-phosphotransferase | ATP + L-Aspartate -> ADP + 4-Phospho-L-aspartate | cytosol | - | Saro_3304 | -
L-Aspartate-4-semialdehyde:NADP+ oxidoreductase | 4-Phospho-L-aspartate + NADPH + H+ -> L-Aspartate 4-semialdehyde + Orthophosphate + NADP+ | cytosol | - | Saro_1410 | -
L-Homoserine:NAD+ oxidoreductase | Homoserine + NAD+ <-> L-Aspartate 4-semialdehyde + NADH + H+ | cytosol | - | Saro_0019 | -
O-phospho-L-serine phosphohydrolase | O-Phospho-L-serine + H2O -> Serine + Orthophosphate | cytosol | - | Saro_2259 | -
L-serine ammonia-lyase | Serine <-> Pyruvate + Ammonia | cytosol | - | Saro_1100 | -
5,10-Methylenetetrahydrofolate:glycine hydroxymethyltransferase | 5,10-Methylenetetrahydrofolate + Glycine + H2O <-> Tetrahydrofolate + Serine | cytosol | - | Saro_2240 | -
CDP-diacylglycerol:L-serine 3-phosphatidyltransferase | CDP-diacylglycerol + Serine -> CMP + Phosphatidylserine | cytosol | - | Saro_1367 | -
L-serine hydro-lyase [adding 1-C-(indol-3-yl)glycerol 3-phosphate | Serine + Indoleglycerol phosphate <-> Tryptophan + D-Glyceraldehyde 3-phosphate + H2O | cytosol | - | Saro_1301 or Saro_1302 | -
S-aminomethyldihydrolipoylprotein:(6S)-tetrahydrofolate aminomethyltransferase | S-Aminomethyldihydrolipoylprotein + Tetrahydrofolate -> Dihydrolipoylprotein + 5,10-Methylenetetrahydrofolate + Ammonia | cytosol | - | Saro_1850 | -
dihydrolipoylprotein:NAD+ oxidoreductase | Dihydrolipoylprotein + NAD+ -> Lipoylprotein + NADH + H+ | cytosol | - | Saro_1178 or Saro_1945 | -
glycine:lipoylprotein oxidoreductase | Glycine + Lipoylprotein -> S-Aminomethyldihydrolipoylprotein + CO2 | cytosol | - | Saro_1852 and Saro_1853 | -
3-Phospho-D-glycerate:NAD+ 2-oxidoreductase | 3-Phospho-D-glycerate + NAD+ <-> 3-Phosphonooxypyruvate + NADH + H+ | cytosol | - | Saro_2680 | -
3-Phosphoserine:2-oxoglutarate aminotransferase | O-Phospho-L-serine + 2-Oxoglutarate <-> 3-Phosphonooxypyruvate + L-glutamate | cytosol | - | Saro_2679 | -
ATP:L-homoserine O-phosphotransferase | ATP + Homoserine -> ADP + O-Phospho-L-homoserine | cytosol | - | Saro_1086 | -
O-phospho-L-homoserine phosphate-lyase | O-Phospho-L-homoserine + H2O -> Threonine + Orthophosphate | cytosol | - | Saro_0921 | -
L-threonine acetaldehyde-lyase | Threonine <-> Glycine + Acetaldehyde | cytosol | - | Saro_3267 | -
succinyl-CoA:glycine C-succinyltransferase (decarboxylating) | Succinyl-CoA + Glycine -> 5-Aminolevulinate + CoA + CO2 | cytosol | - | Saro_1797 | -
L-threonine ammonia-lyase | Threonine -> alpha-ketobutyrate + Ammonia | cytosol | - | Saro_1100 | -

Genes: Saro_1100, Saro_3304, Saro_2259, Saro_3267, Saro_1797, Saro_2240, Saro_0921, Saro_2680, Saro_1086, Saro_0019, Saro_1367, Saro_1410, Saro_1301, Saro_1302, Saro_1852, Saro_1853, Saro_1178, Saro_1945, Saro_1850, Saro_2679

Subsystem: Glycine, serine and threonine metabolism